# Pyrimidine metabolism - Helicobacter pylori oki112
KEGG pathway hpyc00240
Organism: Helicobacter pylori oki112 (Prokaryotes > Bacteria > Campylobacterota > Helicobacter)
Projected from a reference pathway through KEGG orthologs, so not all of it need apply to this organism.
Class: Metabolism > Nucleotide metabolism

Pyrimidine deoxyribonucleotide biosynthesis, UDP => dTTP (module M00938, complete in this genome):
Step 1: UDP => dUDP. dUDP + Thioredoxin disulfide + H2O <=> Thioredoxin + UDP (R02018, EC 1.17.4.1). Catalysed by ribonucleoside-diphosphate reductase alpha chain: HPOKI112_03655; ribonucleoside-diphosphate reductase beta chain: HPOKI112_05750.
Step 2: dUDP <=> dUTP. ATP + dUDP <=> ADP + dUTP (R02331, EC 2.7.4.6). Catalysed by nucleoside-diphosphate kinase: ndk (HPOKI112_01280).
Step 3: dUTP => dUMP. dUTP + H2O <=> dUMP + Diphosphate (R02100, EC 3.6.1.23). Catalysed by dUTP diphosphatase: HPOKI112_02705.
Step 4: dUMP => dTMP. 5,10-Methylenetetrahydrofolate + dUMP + NADPH + H+ <=> Tetrahydrofolate + dTMP + NADP+ (R06613, EC 2.1.1.148). Catalysed by thymidylate synthase (FAD): HPOKI112_07780.
Step 5: dTMP => dTDP. ATP + dTMP <=> ADP + dTDP (R02094, EC 2.7.4.9). Catalysed by dTMP kinase: HPOKI112_07470.
Step 6: dTDP <=> dTTP. ATP + dTDP <=> ADP + dTTP (R02093, EC 2.7.4.6). Catalysed by nucleoside-diphosphate kinase: ndk.

Pyrimidine ribonucleotide biosynthesis, UMP => UDP/UTP,CDP/CTP (module M00052, complete in this genome):
Step 1: UMP <=> UDP. ATP + UMP <=> ADP + UDP (R00158, EC 2.7.4.22). Catalysed by uridylate kinase: pyrH (HPOKI112_03145).
Step 2: UDP <=> UTP. ATP + UDP <=> ADP + UTP (R00156, EC 2.7.4.6). Catalysed by nucleoside-diphosphate kinase: ndk.
Step 3: UTP => CTP. ATP + UTP + Ammonia <=> ADP + Orthophosphate + CTP (R00571, EC 6.3.4.2). Catalysed by CTP synthase: pyrG (HPOKI112_02010). Alternatively: ATP + UTP + L-Glutamine + H2O <=> ADP + Orthophosphate + CTP + L-Glutamate (R00573, EC 6.3.4.2). Catalysed by CTP synthase: pyrG.
Step 4: CTP <=> CDP. ATP + CDP <=> ADP + CTP (R00570, EC 2.7.4.6). Catalysed by nucleoside-diphosphate kinase: ndk.

Deoxyribonucleotide biosynthesis, ADP/GDP/CDP/UDP => dATP/dGTP/dCTP/dUTP (module M00053, complete in this genome):
Step 1: ADP => dADP. dADP + Thioredoxin disulfide + H2O <=> Thioredoxin + ADP (R02017, EC 1.17.4.1). Catalysed by ribonucleoside-diphosphate reductase alpha chain: HPOKI112_03655; ribonucleoside-diphosphate reductase beta chain: HPOKI112_05750.
Step 2: dADP => dATP. ATP + dADP <=> ADP + dATP (R01137, EC 2.7.4.6). Catalysed by nucleoside-diphosphate kinase: ndk.
Step 3: New starting compound: GDP => dGDP. dGDP + Thioredoxin disulfide + H2O <=> GDP + Thioredoxin (R02019, EC 1.17.4.1). Catalysed by ribonucleoside-diphosphate reductase alpha chain: HPOKI112_03655; ribonucleoside-diphosphate reductase beta chain: HPOKI112_05750.
Step 4: dGDP => dGTP. ATP + dGDP <=> ADP + dGTP (R01857, EC 2.7.4.6). Catalysed by nucleoside-diphosphate kinase: ndk.
Step 5: New starting compound: CDP => dCDP. dCDP + Thioredoxin disulfide + H2O <=> Thioredoxin + CDP (R02024, EC 1.17.4.1). Catalysed by ribonucleoside-diphosphate reductase alpha chain: HPOKI112_03655; ribonucleoside-diphosphate reductase beta chain: HPOKI112_05750.
Step 6: dCDP <=> dCTP. ATP + dCDP <=> ADP + dCTP (R02326, EC 2.7.4.6). Catalysed by nucleoside-diphosphate kinase: ndk.
Step 7: New starting compound: UDP => dUDP. Reaction R02018 (HPOKI112_03655, HPOKI112_05750), as in step 1 of module M00938.
Step 8: dUDP <=> dUTP. Reaction R02331 (ndk), as in step 2 of module M00938.

De novo pyrimidine biosynthesis, glutamine (+ PRPP) => UMP (module M00051, partly present):
Step 1: L-Glutamine => Carbamoyl phosphate. 2 ATP + L-Glutamine + HCO3- + H2O <=> 2 ADP + Orthophosphate + L-Glutamate + Carbamoyl phosphate (R00575, EC 6.3.5.5). Catalysed by carbamoyl-phosphate synthase large subunit: HPOKI112_04840; carbamoyl-phosphate synthase small subunit: HPOKI112_06570.
Step 2: Carbamoyl phosphate => N-Carbamoyl-L-aspartate. Carbamoyl phosphate + L-Aspartate <=> Orthophosphate + N-Carbamoyl-L-aspartate (R01397, EC 2.1.3.2). Catalysed by aspartate carbamoyltransferase catalytic subunit: HPOKI112_02105.
Step 3: N-Carbamoyl-L-aspartate <=> (S)-Dihydroorotate. (S)-Dihydroorotate + H2O <=> N-Carbamoyl-L-aspartate (R01993, EC 3.5.2.3). Catalysed by dihydroorotase: HPOKI112_01620, HPOKI112_04140.
Step 4: (S)-Dihydroorotate <=> Orotate. (S)-Dihydroorotate + Quinone <=> Orotate + Hydroquinone (R01868, EC 1.3.5.2). Catalysed by dihydroorotate dehydrogenase: HPOKI112_02475.
Step 5: Orotate + 5-Phospho-alpha-D-ribose 1-diphosphate <=> Orotidine 5'-phosphate. Orotidine 5'-phosphate + Diphosphate <=> Orotate + 5-Phospho-alpha-D-ribose 1-diphosphate (R01870, EC 2.4.2.10). Catalysed by orotate phosphoribosyltransferase: HPOKI112_06685.
Step 6: Orotidine 5'-phosphate => UMP. Orotidine 5'-phosphate <=> UMP + CO2 (R00965, EC 4.1.1.23). Catalysed by orotidine-5'-phosphate decarboxylase: HPOKI112_00025.

Further reactions:
  3-Oxopropanoate => 3-Hydroxypropanoate. 3-Hydroxypropanoate + NADP+ <=> 3-Oxopropanoate + NADPH + H+ (R09289, EC 1.1.1.-). Catalysed by 3-hydroxy acid dehydrogenase / malonic semialdehyde reductase: HPOKI112_05790.
  UMP => Uridine. UMP + H2O <=> Uridine + Orthophosphate (R00963, EC 3.1.3.5). Catalysed by 5'/3'-nucleotidase: HPOKI112_04895.
  dUMP => dUDP. ATP + dUMP <=> ADP + dUDP (R02098, EC 2.7.4.9). Catalysed by dTMP kinase: HPOKI112_07470.
  dUMP => Deoxyuridine. dUMP + H2O <=> Deoxyuridine + Orthophosphate (R02102, EC 3.1.3.5). Catalysed by 5'/3'-nucleotidase: HPOKI112_04895.
  dTMP => Thymidine. dTMP + H2O <=> Thymidine + Orthophosphate (R01569, EC 3.1.3.5). Catalysed by 5'/3'-nucleotidase: HPOKI112_04895.
  dTTP => dTMP. dTTP + H2O <=> dTMP + Diphosphate (R11323, EC 3.6.1.-). Catalysed by nucleoside triphosphate pyrophosphatase: HPOKI112_06585.
  UTP => UMP. UTP + H2O <=> UMP + Diphosphate (R00662, EC 3.6.1.-). Catalysed by nucleoside triphosphate pyrophosphatase: HPOKI112_06585.
  CTP => CMP. CTP + H2O <=> CMP + Diphosphate (R00515, EC 3.6.1.-). Catalysed by nucleoside triphosphate pyrophosphatase: HPOKI112_06585.
  CMP => Cytidine. CMP + H2O <=> Cytidine + Orthophosphate (R00511, EC 3.1.3.5). Catalysed by 5'/3'-nucleotidase: HPOKI112_04895.
  dCMP => Deoxycytidine. dCMP + H2O <=> Deoxycytidine + Orthophosphate (R01664, EC 3.1.3.5). Catalysed by 5'/3'-nucleotidase: HPOKI112_04895.
  2'-Deoxy-5-hydroxymethylcytidine-5'-diphosphate => 2'-Deoxy-5-hydroxymethylcytidine-5'-triphosphate. 2'-Deoxy-5-hydroxymethylcytidine-5'-diphosphate + ATP <=> 2'-Deoxy-5-hydroxymethylcytidine-5'-triphosphate + ADP (R00139, EC 2.7.4.6). Catalysed by nucleoside-diphosphate kinase: ndk.
  dCTP => dUTP. dCTP + H2O <=> dUTP + Ammonia (R02325, EC 3.5.4.13). Catalysed by dCTP deaminase: HPOKI112_05710.
  2',3'-Cyclic UMP => 3'-UMP. 2',3'-Cyclic UMP + H2O <=> 3'-UMP (R03538, EC 3.1.4.16). Catalysed by 2',3'-cyclic-nucleotide 2'-phosphodiesterase / 3'-nucleotidase: HPOKI112_00810.
  3'-UMP => Uridine. 3'-UMP + H2O <=> Uridine + Orthophosphate (R01877, EC 3.1.3.6). Catalysed by 2',3'-cyclic-nucleotide 2'-phosphodiesterase / 3'-nucleotidase: HPOKI112_00810; 5'/3'-nucleotidase: HPOKI112_04895.
  2',3'-Cyclic CMP => 3'-CMP. 2',3'-Cyclic CMP + H2O <=> 3'-CMP (R03929, EC 3.1.4.16). Catalysed by 2',3'-cyclic-nucleotide 2'-phosphodiesterase / 3'-nucleotidase: HPOKI112_00810.
  3'-CMP => Cytidine. 3'-CMP + H2O <=> Cytidine + Orthophosphate (R02370, EC 3.1.3.6). Catalysed by 2',3'-cyclic-nucleotide 2'-phosphodiesterase / 3'-nucleotidase: HPOKI112_00810; 5'/3'-nucleotidase: HPOKI112_04895.

Modules complete in this genome:
  Pyrimidine ribonucleotide biosynthesis, UMP => UDP/UTP,CDP/CTP (M00052)
  Deoxyribonucleotide biosynthesis, ADP/GDP/CDP/UDP => dATP/dGTP/dCTP/dUTP (M00053)
  Pyrimidine deoxyribonucleotide biosynthesis, UDP => dTTP (M00938)
